A KEGG organism pathway
Organism: Staphylococcus aureus subsp. aureus JH1 (MRSA/VSSA) (Prokaryotes > Bacteria > Bacilli > Staphylococcus)
The steps and any description are KEGG's general ones. This genome's genes are matched to them by orthology.

Genes:
SaurJH1_2733: SecY-related translocase [K03076]
SaurJH1_2298: preprotein translocase, SecY subunit [K03076]
SaurJH1_0572: preprotein translocase, SecE subunit [K03073]
SaurJH1_0819: preprotein translocase, SecG subunit [K03075]
SaurJH1_1727: protein-export membrane protein SecD [K12257]
SaurJH1_1728: preprotein translocase, YajC subunit [K03210]
SaurJH1_2165: 60 kDa inner membrane insertion protein [K03217]
SaurJH1_2729: SecA DEAD domain protein [K03070; EC 7.4.2.8]
SaurJH1_0794: preprotein translocase, SecA subunit [K03070; EC 7.4.2.8]
SaurJH1_1321: signal recognition particle protein [K03106; EC 3.6.5.4]
ffs (SaurJH1_R0004): SRP RNA; RNA component of signal recognition particle [K01983]
SaurJH1_1319: signal recognition particle-docking protein FtsY [K03110]
SaurJH1_0405: twin-arginine translocation protein, TatA/E family subunit [K03116]
SaurJH1_0404: Sec-independent periplasmic protein translocase [K03118]
SaurJH1_0983: signal peptidase I [K03100; EC 3.4.21.89]
SaurJH1_0984: signal peptidase I [K03100; EC 3.4.21.89]
SaurJH1_1280: lipoprotein signal peptidase [K03101; EC 3.4.23.36]

Name of this pathway: Protein export - Staphylococcus aureus subsp. aureus JH1 (MRSA/VSSA)
KEGG pathway sah03060
Class: Genetic Information Processing > Folding, sorting and degradation

The protein export is the active transport of proteins from the cytoplasm to the exterior of the cell, or to the periplasmic compartment in Gram-negative bacteria. The sec dependent pathway is the general protein export system that transports newly synthesized proteins into or across the cell membrane. The translocation channel is formed from a conserved trimeric membrane protein complex, called the Sec61/SecY complex. The twin-arginine translocation (Tat) pathway is another protein transport system that transports folded proteins in bacteria, archaea, and chloroplasts. Many Tat systems comprise three functionally different membrane proteins, TatA, TatB, and TatC, but TatA and TatE seem to have overlapping functions, with TatA having by far the more important role.
